One subsystem of C_saccharolyticum (cdanielmachado/carveme_paper), a genome-scale metabolic model of an organism or community that the file does not name: 3 reactions and 1 gene.
The model file names no subsystems; reactions are grouped by the subsystem or pathway that their identifiers have in BiGG, VMH, KEGG or MetaCyc, so a group may be only a fragment of its pathway.

reaction | equation | compartment | EC | gene rule | PMID
Adenosine 5'-phosphosulfate reductase; | Adenosine 5'-phosphosulfate + Reduced thioredoxin → AMP + 2 H+ + Sulfite + Oxidized thioredoxin | cytosol | 1.8.4.10 | - | -
FMNH2 dependent monooxygenase | Reduced FMN + O2 + Taurine → Aminoacetaldehyde + FMN + H+ + H2O + Sulfite | cytosol | - | - | -
Aminoacetaldehyde oxidation | Aminoacetaldehyde + H2O + NAD+ → Glycine + 2 H+ + NADH | cytosol | - | ADL04318_1 | -

Subsystem: Sulfur metabolism